Valine, leucine and isoleucine biosynthesis - Nitratiruptor sp. YY08-10
KEGG pathway nih00290
Organism: Nitratiruptor sp. YY08-10 (Prokaryotes > Bacteria > Campylobacterota > Nitratiruptor)
Genes are placed on KEGG's reference pathway by orthology. The organism may not use every step.
Only part of this genome's gene assignments is listed here.
Class: Metabolism > Amino acid metabolism

## Reactions
- (R)-2,3-Dihydroxy-3-methylbutanoate => 3-Methyl-2-oxobutanoic acid. (R)-2,3-Dihydroxy-3-methylbutanoate <=> 3-Methyl-2-oxobutanoic acid + H2O (R04441, EC 4.2.1.9). Catalysed by dihydroxy-acid dehydratase: NitYY0810_C0124.
- (R)-2,3-Dihydroxy-3-methylpentanoate => (S)-3-Methyl-2-oxopentanoic acid. (R)-2,3-Dihydroxy-3-methylpentanoate <=> (S)-3-Methyl-2-oxopentanoic acid + H2O (R05070, EC 4.2.1.9). Catalysed by dihydroxy-acid dehydratase: NitYY0810_C0124.

## Modules complete in this genome
- Valine/isoleucine biosynthesis, pyruvate => valine / 2-oxobutanoate => isoleucine (M00019)
- Isoleucine biosynthesis, threonine => 2-oxobutanoate => isoleucine (M00570)
